One subsystem of bsubtilis (hollowjellyfish0405/GEM-Analysis-gapseq-AlphaGEM-Zebrafish), a genome-scale metabolic model of an organism or community that the file does not name: 3 reactions and 59 genes.

reaction | equation | compartment | EC | gene rule | PMID
ATP phosphohydrolase (protein-secreting) | H2O + ATP → Phosphate + H+ + ADP | cytosol | 7.1.2.2, 3.6.3.14 | ((sp_C0SP98_C0SP98 or sp_O05519_O05519 or sp_O06476_O06476 or sp_O06967_O06967 or sp_O07549_O07549 or sp_O07550_O07550 or sp_O31502_O31502 or sp_O31658_O31658 or sp_O31707_O31707 or sp_O31708_O31708 or sp_O31716_O31716 or sp_O32151_O32151 or sp_O34512_O34512 or sp_P23445_P23445 or sp_P24136_P24136 or sp_P24137_P24137 or sp_P26905_P26905 or sp_P36947_P36947 or sp_P42064_P42064 or sp_P42954_P42954 or sp_P45861_P45861 or sp_P54537_P54537 or sp_P54718_P54718 or sp_P54954_P54954 or sp_P68579_P68579 or sp_P71021_P71021 or sp_P80866_P80866 or sp_P94440_P94440 or sp_Q45460_Q45460) and (sp_O32081_O32081 or sp_P37808_P37808) and sp_P37809_P37809 and sp_P37810_P37810 and sp_P37812_P37812 and (sp_P46341_P46341 or sp_P46342_P46342) and (sp_P54719_P54719 or sp_P71082_P71082 or sp_P94367_P94367) and sp_P94366_P94366) or sp_O35013_O35013 or sp_Q796Z1_Q796Z1 | -
phosphate-transporting ATPase | H2O [cytosol] + ATP [cytosol] + Phosphate [extracellular space] → 2 Phosphate [cytosol] + H+ [cytosol] + ADP [cytosol] | several | 3.6.3.27, 3.A.1.7.-, 7.3.2.1 | ((sp_C0SP98_C0SP98 or sp_O06967_O06967 or sp_O07549_O07549 or sp_O07550_O07550 or sp_O31707_O31707 or sp_O31708_O31708 or sp_O34900_O34900 or sp_O34992_O34992 or sp_P24136_P24136 or sp_P24137_P24137 or sp_P26905_P26905 or sp_P39456_P39456 or sp_P42064_P42064 or sp_P42065_P42065 or sp_P45861_P45861 or sp_P54537_P54537 or sp_P54718_P54718 or sp_P54719_P54719 or sp_P54954_P54954 or sp_P71082_P71082 or sp_Q45460_Q45460) and (sp_P46341_P46341 or sp_P46342_P46342) and sp_P94367_P94367) or sp_O32151_O32151 or sp_P09124_P09124 or sp_P94528_P94528 | -
ATP phosphohydrolase (ferric-ion-transporting) | H2O [cytosol] + ATP [cytosol] + fe3 [extracellular space] → Phosphate [cytosol] + H+ [cytosol] + ADP [cytosol] + fe3 [cytosol] | several | 3.6.3.30, 7.2.2.e | sp_C0SP98_C0SP98 or sp_O05253_O05253 or sp_O05519_O05519 or sp_O06476_O06476 or sp_O31716_O31716 or sp_O32151_O32151 or sp_O34512_O34512 or sp_O34992_O34992 or sp_P24136_P24136 or sp_P26905_P26905 or sp_P36947_P36947 or sp_P39456_P39456 or sp_P42064_P42064 or sp_P54537_P54537 or sp_P54954_P54954 or sp_P94440_P94440 or sp_Q45460_Q45460 or sp_O31568_O31568 or sp_O31688_O31688 or sp_O32188_O32188 or sp_O32220_O32220 or sp_O34338_O34338 or sp_O34451_O34451 or sp_O34966_O34966 or sp_P08065_P08065 or sp_P40410_P40410 or sp_P49938_P49938 or sp_P71082_P71082 | -

Genes: sp_C0SP98_C0SP98, sp_O05519_O05519, sp_O06476_O06476, sp_O06967_O06967, sp_O07549_O07549, sp_O07550_O07550, sp_O31502_O31502, sp_O31658_O31658, sp_O31707_O31707, sp_O31708_O31708, sp_O31716_O31716, sp_O32151_O32151, sp_O34512_O34512, sp_P23445_P23445, sp_P24136_P24136, sp_P24137_P24137, sp_P26905_P26905, sp_P36947_P36947, sp_P42064_P42064, sp_P42954_P42954, sp_P45861_P45861, sp_P54537_P54537, sp_P54718_P54718, sp_P54954_P54954, sp_P68579_P68579, sp_P71021_P71021, sp_P80866_P80866, sp_P94440_P94440, sp_Q45460_Q45460, sp_O32081_O32081, sp_P37808_P37808, sp_P37809_P37809, sp_P37810_P37810, sp_P37812_P37812, sp_P46341_P46341, sp_P46342_P46342, sp_P54719_P54719, sp_P71082_P71082, sp_P94367_P94367, sp_P94366_P94366, sp_O35013_O35013, sp_Q796Z1_Q796Z1, sp_O34900_O34900, sp_O34992_O34992, sp_P39456_P39456, sp_P42065_P42065, sp_P09124_P09124, sp_P94528_P94528, sp_O05253_O05253, sp_O31568_O31568, sp_O31688_O31688, sp_O32188_O32188, sp_O32220_O32220, sp_O34338_O34338, sp_O34451_O34451, sp_O34966_O34966, sp_P08065_P08065, sp_P40410_P40410, sp_P49938_P49938

Subsystem: arsenate detoxification I